iBsu1147_modify-checkpoint (tibbdc/ecBSU1): Cell Envelope Biosynthesis
Organism: Bacillus subtilis subsp. subtilis str. 168
48 reactions and 41 genes.
The model file names no subsystems; reactions are grouped by the subsystem or pathway that their identifiers have in BiGG, VMH, KEGG or MetaCyc, so a group may be only a fragment of its pathway.

- D-Glucose 1-phosphate + UTP <=> Pyrophosphate + UDP-glucose in the cytosol. UTP--glucose-1-phosphate uridylyltransferase (EC 2.7.7.9), encoded by yngB or ytdA or Bsu3567 or gtaB.
- H2O + 2 NAD+ + UDP-glucose <=> 3 H+ + 2 NADH + UDP-glucuronate in the cytosol. UDP-glucose dehydrogenase (EC 1.1.1.22), encoded by tuaD or ytcA or uglF.
- Ethanolamine => Acetaldehyde + NH3 in the cytosol. Ethanolamine ammonia-lyase (EC 4.3.1.7), no gene assigned.
- D-Fructose 6-phosphate + L-Glutamine <=> D-Glucosamine 6-phosphate + L-Glutamate in the cytosol. Glucosamine--fructose-6-phosphate aminotransferase [isomerizing] (EC 2.6.1.16);glucosamine--fructose-6-phosphate aminotransferase (isomerizing)(BSU01900), encoded by glmS.
- alpha-D-Glucosamine 1-phosphate <=> D-Glucosamine 6-phosphate in the cytosol. Phosphoglucosamine mutase (EC 5.4.2.10), encoded by glmM.
- L-Glutamate <=> D-Glutamate in the cytosol. Glutamate racemase (EC 5.1.1.3);Glutamate racemase 2 (EC 5.1.1.3)(BSU26810), encoded by rcmE or murI.
- ATP + D-Glutamate + UDP-N-acetylmuramoyl-L-alanine => ADP + H+ + Orthophosphate + UDP-N-acetylmuramoyl-L-alanyl-D-glutamate in the cytosol. UDP-N-acetylmuramoylalanine--D-glutamate ligase (EC 6.3.2.9), encoded by murD.
- meso-2,6-Diaminoheptanedioate + ATP + UDP-N-acetylmuramoyl-L-alanyl-D-glutamate => ADP + H+ + Orthophosphate + UDP-N-acetylmuramoyl-L-alanyl-D-gamma-glutamyl-meso-2,6- diaminopimelate in the cytosol. UDP-N-acetylmuramoylalanyl-D-glutamate--2,6-diaminopimelate ligase (EC 6.3.2.13), encoded by murE.
- D-Alanyl-D-alanine + ATP + UDP-N-acetylmuramoyl-L-alanyl-D-gamma-glutamyl-meso-2,6- diaminopimelate => ADP + H+ + Orthophosphate + UDP-N-acetylmuramoyl-L-alanyl-D-glutamyl-6-carboxy-L-lysyl-D-alanyl- D-alanine in the cytosol. UDP-N-acetylmuramoylalanyl-D-glutamyl-2,6-diaminopimelate--D-alanyl-D- alanyl ligase (EC 6.3.2.10), encoded by murF.
- Undecaprenyl phosphate + UDP-N-acetylmuramoyl-L-alanyl-D-glutamyl-6-carboxy-L-lysyl-D-alanyl- D-alanine <=> Undecaprenyl-diphospho-N-acetylmuramoyl-L-alanyl-D-glutamyl-meso- 2,6-diaminopimeloyl-D-alanyl-D-alanine + UMP in the cytosol. Phospho-N-acetylmuramoyl-pentapeptide-transferase (EC 2.7.8.13), encoded by mraY.
- UDP-N-acetyl-D-glucosamine + Undecaprenyl phosphate <=> UMP + N-Acetyl-D-glucosaminyldiphosphoundecaprenol in the cytosol. Undecaprenyl-phosphate N-acetylglucosaminyl 1-phosphate transferase (EC 2.7.8.-), encoded by tagO.
- CTP + D-Glucose 1-phosphate <=> CDP-glucose + Pyrophosphate in the cytosol. Glucose-1-phosphate cytidylyltransferase (EC 2.7.7.33), encoded by spmH.
- CDP-glucose => CDP-4-dehydro-6-deoxy-D-glucose + H2O in the cytosol. Similar to CDP-glucose 4,6-dehydratase (EC 4.2.1.45), encoded by spmG.
- 2 D-Alanine + ATP => ADP + D-Alanyl-D-alanine + H+ + Orthophosphate in the cytosol. D-alanine--D-alanine ligase (EC 6.3.2.4), encoded by ddlA.
- H2O + Inositol 1-phosphate => H+ + myo-Inositol + Orthophosphate in the cytosol. Myo-inositol-1(or 4)-monophosphatase (EC 3.1.3.25), encoded by suhB.
- dTTP + D-Glucose 1-phosphate <=> dTDP-glucose + Pyrophosphate in the cytosol. Glucose-1-phosphate thymidylyltransferase (EC 2.7.7.24), encoded by spsI.
- dTDP-glucose => dTDP-4-dehydro-6-deoxy-alpha-D-glucose + H2O in the cytosol. dTDP-glucose 4,6-dehydratase (EC 4.2.1.46), encoded by spsJ.
- dTDP-4-dehydro-6-deoxy-alpha-D-glucose <=> dTDP-4-dehydro-6-deoxy-L-mannose in the cytosol. dTDP-4-dehydrorhamnose 3,5-epimerase (EC 5.1.3.13), encoded by spsL.
- dTDP-6-deoxy-L-mannose + NADP+ <=> dTDP-4-dehydro-6-deoxy-L-mannose + H+ + NADPH in the cytosol. dTDP-4-dehydrorhamnose reductase (EC 1.1.1.133), encoded by spsK.
- But-2-enoyl-[acyl-carrier protein] + H+ + NADH => Butyryl-[acp] + NAD+ in the cytosol. Enoyl-[acyl-carrier-protein] reductase [NADH] (EC 1.3.1.9);Enoyl-[acyl-carrier-protein] reductase [FMN] (EC 1.3.1.9) homolog(BSU26800), encoded by fabI or yrpB.
- Butyryl-[acp] + H+ + Malonyl-[acyl-carrier protein] => 3-Oxohexanoyl-[acp] + Acyl-carrier protein + CO2 in the cytosol. 3-oxoacyl-[acyl-carrier-protein] synthase III (EC 2.3.1.41);3-oxoacyl-[acyl-carrier-protein] synthase, KASIII (EC 2.3.1.41)(BSU11330);3-oxoacyl-[acyl-carrier-protein] synthase, KASII (EC 2.3.1.41)(BSU11340), encoded by (fabHA and fabF) or (fabHB and fabF).
- But-2-enoyl-[acyl-carrier protein] + H+ + NADPH => Butyryl-[acp] + NADP+ in the cytosol. Enoyl-[acyl-carrier-protein] reductase [NADPH] (EC 1.3.1.10), encoded by fabL.
- (3R)-3-Hydroxydecanoyl-[acyl-carrier protein] <=> H2O + trans-Dec-2-enoyl-[acp] in the cytosol. (3R)-hydroxymyristoyl-[acyl carrier protein] dehydratase (EC 4.2.1.-), encoded by fabZ.
- H+ + NADH + trans-Dec-2-enoyl-[acp] => Decanoyl-[acp] + NAD+ in the cytosol. Enoyl-[acyl-carrier-protein] reductase [NADH] (EC 1.3.1.9);Enoyl-[acyl-carrier-protein] reductase [FMN] (EC 1.3.1.9) homolog(BSU26800), encoded by fabI or yrpB.
- Decanoyl-[acp] + H+ + Malonyl-[acyl-carrier protein] => 3-Oxododecanoyl-[acp] + Acyl-carrier protein + CO2 in the cytosol. 3-oxoacyl-[acyl-carrier-protein] synthase III (EC 2.3.1.41);3-oxoacyl-[acyl-carrier-protein] synthase, KASIII (EC 2.3.1.41)(BSU11330);3-oxoacyl-[acyl-carrier-protein] synthase, KASII (EC 2.3.1.41)(BSU11340), encoded by (fabHA and fabF) or (fabHB and fabF).
- (R)-3-Hydroxydodecanoyl-[acp] + NADP+ <=> 3-Oxododecanoyl-[acp] + H+ + NADPH in the cytosol. 3-oxoacyl-[acyl-carrier protein] reductase (EC 1.1.1.100);3-oxoacyl-[acyl-carrier protein] reductase(BSU16870);3-oxoacyl-[acyl-carrier protein] reductase(BSU29420), encoded by fabG or efpI or ytkK.
- H+ + NADPH + trans-Dec-2-enoyl-[acp] => Decanoyl-[acp] + NADP+ in the cytosol. Enoyl-[acyl-carrier-protein] reductase [NADPH] (EC 1.3.1.10), encoded by fabL.
- (3R)-3-Hydroxyoctanoyl-[acyl-carrier protein] + NADP+ <=> 3-Oxooctanoyl-[acp] + H+ + NADPH in the cytosol. 3-oxoacyl-[acyl-carrier protein] reductase (EC 1.1.1.100);3-oxoacyl-[acyl-carrier protein] reductase(BSU16870);3-oxoacyl-[acyl-carrier protein] reductase(BSU29420), encoded by fabG or efpI or ytkK.
- (3R)-3-Hydroxyoctanoyl-[acyl-carrier protein] <=> H2O + trans-Oct-2-enoyl-[acp] in the cytosol. (3R)-hydroxymyristoyl-[acyl carrier protein] dehydratase (EC 4.2.1.-), encoded by fabZ.
- H+ + NADH + trans-Oct-2-enoyl-[acp] => NAD+ + Octanoyl-[acp] in the cytosol. Enoyl-[acyl-carrier-protein] reductase [NADH] (EC 1.3.1.9);Enoyl-[acyl-carrier-protein] reductase [FMN] (EC 1.3.1.9) homolog(BSU26800), encoded by fabI or yrpB.
- H+ + Malonyl-[acyl-carrier protein] + Octanoyl-[acp] => 3-Oxodecanoyl-[acp] + Acyl-carrier protein + CO2 in the cytosol. 3-oxoacyl-[acyl-carrier-protein] synthase III (EC 2.3.1.41);3-oxoacyl-[acyl-carrier-protein] synthase, KASIII (EC 2.3.1.41)(BSU11330);3-oxoacyl-[acyl-carrier-protein] synthase, KASII (EC 2.3.1.41)(BSU11340), encoded by (fabHA and fabF) or (fabHB and fabF).
- H+ + NADPH + trans-Oct-2-enoyl-[acp] => NADP+ + Octanoyl-[acp] in the cytosol. Enoyl-[acyl-carrier-protein] reductase [NADPH] (EC 1.3.1.10), encoded by fabL.
- (3R)-3-Hydroxypalmitoyl-[acyl-carrier protein] + NADP+ <=> 3-Oxohexadecanoyl-[acp] + H+ + NADPH in the cytosol. 3-oxoacyl-[acyl-carrier protein] reductase (EC 1.1.1.100);3-oxoacyl-[acyl-carrier protein] reductase(BSU16870);3-oxoacyl-[acyl-carrier protein] reductase(BSU29420), encoded by fabG or efpI or ytkK.
- (3R)-3-Hydroxypalmitoyl-[acyl-carrier protein] <=> H2O + trans-Hexadec-2-enoyl-[acp] in the cytosol. (3R)-hydroxymyristoyl-[acyl carrier protein] dehydratase (EC 4.2.1.-), encoded by fabZ.
- (3R)-3-Hydroxytetradecanoyl-[acyl-carrier protein] + NADP+ <=> 3-Oxotetradecanoyl-[acp] + H+ + NADPH in the cytosol. 3-oxoacyl-[acyl-carrier protein] reductase (EC 1.1.1.100);3-oxoacyl-[acyl-carrier protein] reductase(BSU16870);3-oxoacyl-[acyl-carrier protein] reductase(BSU29420), encoded by fabG or efpI or ytkK.
- (3R)-3-Hydroxytetradecanoyl-[acyl-carrier protein] <=> H2O + trans-Tetradec-2-enoyl-[acp] in the cytosol. (3R)-hydroxymyristoyl-[acyl carrier protein] dehydratase (EC 4.2.1.-), encoded by fabZ.
- H+ + NADH + trans-Dodec-2-enoyl-[acp] => Dodecanoyl-[acyl-carrier protein] + NAD+ in the cytosol. Enoyl-[acyl-carrier-protein] reductase [NADH] (EC 1.3.1.9);Enoyl-[acyl-carrier-protein] reductase [FMN] (EC 1.3.1.9) homolog(BSU26800), encoded by fabI or yrpB.
- H+ + NADPH + trans-Dodec-2-enoyl-[acp] => Dodecanoyl-[acyl-carrier protein] + NADP+ in the cytosol. Enoyl-[acyl-carrier-protein] reductase [NADPH] (EC 1.3.1.10), encoded by fabL.
- H+ + NADH + trans-Hex-2-enoyl-[acp] => Hexanoyl-[acp] + NAD+ in the cytosol. Enoyl-[acyl-carrier-protein] reductase [NADH] (EC 1.3.1.9);Enoyl-[acyl-carrier-protein] reductase [FMN] (EC 1.3.1.9) homolog(BSU26800), encoded by fabI or yrpB.
- H+ + Hexanoyl-[acp] + Malonyl-[acyl-carrier protein] => 3-Oxooctanoyl-[acp] + Acyl-carrier protein + CO2 in the cytosol. 3-oxoacyl-[acyl-carrier-protein] synthase III (EC 2.3.1.41);3-oxoacyl-[acyl-carrier-protein] synthase, KASIII (EC 2.3.1.41)(BSU11330);3-oxoacyl-[acyl-carrier-protein] synthase, KASII (EC 2.3.1.41)(BSU11340), encoded by (fabHA and fabF) or (fabHB and fabF).
- H+ + NADPH + trans-Hex-2-enoyl-[acp] => Hexanoyl-[acp] + NADP+ in the cytosol. Enoyl-[acyl-carrier-protein] reductase [NADPH] (EC 1.3.1.10), encoded by fabL.
- Acetyl-CoA + alpha-D-Glucosamine 1-phosphate => N-Acetyl-D-glucosamine 1-phosphate + CoA + H+ in the cytosol. Glucosamine-1-phosphate N-acetyltransferase (EC 2.3.1.157)|N-acetylglucosamine-1-phosphate uridyltransferase (EC 2.7.7.23), encoded by glmU.
- N-Acetyl-D-glucosamine 1-phosphate + UTP <=> Pyrophosphate + UDP-N-acetyl-D-glucosamine in the cytosol. Glucosamine-1-phosphate N-acetyltransferase (EC 2.3.1.157)|N-acetylglucosamine-1-phosphate uridyltransferase (EC 2.7.7.23), encoded by glmU.
- UDP-N-acetyl-D-glucosamine <=> UDP-N-acetyl-D-mannosamine in the cytosol. UDP-N-acetylglucosamine 2-epimerase (EC 5.1.3.14), encoded by mnaA.
- Phosphoenolpyruvate + UDP-N-acetyl-D-glucosamine <=> H+ + Orthophosphate + UDP-N-acetyl-3-(1-carboxyvinyl)-D-glucosamine in the cytosol. UDP-N-acetylglucosamine 1-carboxyvinyltransferase (EC 2.5.1.7);UDP-N-acetylglucosamine 1-carboxyvinyltransferase 2 (EC 2.5.1.7) (Enoylpyruvate transferase 2) (UDP-N-acetylglucosamine enolpyruvyl transferase 2) (EPT 2)(BSU37100), encoded by murAA or murAB.
- H+ + NADPH + UDP-N-acetyl-3-(1-carboxyvinyl)-D-glucosamine => NADP+ + UDP-N-acetylmuramate in the cytosol. UDP-N-acetylenolpyruvoylglucosamine reductase (EC 1.1.1.158), encoded by murB.
- L-Alanine + ATP + UDP-N-acetylmuramate => ADP + H+ + Orthophosphate + UDP-N-acetylmuramoyl-L-alanine in the cytosol. UDP-N-acetylmuramate--alanine ligase (EC 6.3.2.8), encoded by murC.
- Undecaprenyl diphosphate + H2O => H+ + Orthophosphate + Undecaprenyl phosphate in the cytosol. Undecaprenyl-diphosphatase (EC 3.6.1.27), encoded by uppP.